# Cardiolipin Biosynthesis CL(12:0/16:0/16:1(9Z)/22:1(9Z)) (SMP0006405, PW007203)

Organism: Saccharomyces cerevisiae
Category: Metabolite Pathway / Metabolic

## Summary
The biosynthesis of cardiolipin (CL) begins in the endoplasmic reticulum. Glycerone phosphate interacts with an NADPH resulting in the release of NADP and glycerol 3-phosphate. Glycerol 3-phosphate reacts with glycerol-3-phosphate O-acyltransferase resulting in the release of 1-acyl-sn-glycerol 3-phosphate (lysophosphatidic acid or LysoPA). The resulting compound reacts with an acyl-CoA via lysophosphatidate acyltransferase, resulting in the release of a phosphatidic acid (PA or 1,2-diacyl-sn-glycerol 3-phosphate). Phosphatidic acid is transported to the mitochondrial outer membrane. Once in, it gets transported into the mitochondrial inner membrane. The phosphatidic acid reacts with cytidine triphosphate through a phosphatidate cytidyltransferase resulting in the release of a CDP-diacylglycerol (CDP-DG). The resulting compound reacts with a glycerol 3-phosphate through a CDP-diacylglycerol-glycerol-3-phosphate 3-phosphatidyltransferase resulting in the release of cytidine monophosphate and phosphatidylglycerophosphate (PGP). PGP reacts with phosphatidylglycerophosphatase GEP4 resulting in the release of phosphatidylglycerol (PG). PG reacts with a CDP-DG through a cardiolipin synthase resulting in the release of CL and cytidine monophosphate. Cardiolipin remodelling begins with the removal of an acyl chain to form 1-monolysocardiolipin (1-MLCL) via the lipase Cld1p. This is followed by the enzyme Taz1p transferring an acyl chain from a phospholipid (e.g. phosphatidylcholine) to reform cardiolipin.

## Reactions and transport
1. Hydrogen Ion + Glycerone phosphate + NADPH => NADP + Glycerol 3-phosphate
2. (2E)-Hexadecenoyl-CoA + Glycerol 3-phosphate => Coenzyme A + 1-palmitoylglycerol 3-phosphate; catalysed by Glycerol-3-phosphate O-acyltransferase (GPT2, SCT1)
3. Palmityl-CoA + 1-palmitoylglycerol 3-phosphate => Coenzyme A + PA(12:0/16:0); catalysed by oleoyl-CoA: lysophosphatidate acyltransferase (LOA1, ALE1, TGL4, SLC1, TGL5)
4. Transport: PA(12:0/16:0) [Mitochondrial Outer Membrane] => PA(12:0/16:0) [Inner Membrane]; transporter: Ups1/Mdm35p heterodimer (UPS1, MDM35)
5. Transport: PA(12:0/16:0) [Endoplasmic Reticulum] => PA(12:0/16:0) [Mitochondrial Outer Membrane]; transporter: ERMES COMPLEX (MMM1, MDM12, MDM10, MDM34)
6. PA(12:0/16:0) + Cytidine triphosphate + Hydrogen Ion => CDP-DG(12:0/16:0) + Pyrophosphate; catalysed by Phosphatidate cytidylyltransferase (CDS1, TAM41); EC 2.7.7.41
7. CDP-DG(12:0/16:0) + Glycerol 3-phosphate => Cytidine monophosphate + PGP(16:0/16:0) + Hydrogen Ion; catalysed by CDP-diacylglycerol--glycerol-3-phosphate 3-phosphatidyltransferase (PGS1); EC 2.7.8.5
8. Water + PGP(16:0/16:0) => PG(16:0/16:0) + Phosphate; catalysed by Phosphatidylglycerophosphatase GEP4, mitochondrial (GEP4); EC 3.1.3.27
9. PG(16:0/16:0) + CDP-DG(16:1(9Z)/22:1(9Z)) => Cytidine monophosphate + CL(12:0/16:0/16:1(9Z)/22:1(9Z)) + Hydrogen Ion; catalysed by Cardiolipin synthase (CMP-forming) (CRD1); EC 2.7.8.41
10. CL(12:0/16:0/16:1(9Z)/22:1(9Z)) => CL(12:0/16:0/16:1(9Z)/22:1(9Z)) (the change is not specified)
11. CL(12:0/16:0/16:1(9Z)/22:1(9Z)) => 1-MLCL(0:0/12:0/16:0/16:1(9Z)); catalysed by lipase Cldp1 (CENPK1137D_3078)
12. 1-MLCL(0:0/12:0/16:0/16:1(9Z)) => 2-MLCL(12:0/16:0/16:1(9Z)/0:0)
13. 2-MLCL(12:0/16:0/16:1(9Z)/0:0) => 2-MLCL(12:0/16:0/16:1(9Z)/0:0) (the change is not specified)
14. 2-MLCL(12:0/16:0/16:1(9Z)/0:0) => CL(12:0/16:0/16:1(9Z)/22:1(9Z)); catalysed by transacylase Taz1p (CENPK1137D_1833)

## Proteins
Glycerol-3-phosphate O-acyltransferase 2 (GPT2, P36148); Glycerol-3-phosphate O-acyltransferase 1 (SCT1, P32784); acyl-CoA:lyso-phospholipid acyltransferase (ALE1, Q08548); Probable 1-acyl-sn-glycerol-3-phosphate acyltransferase (SLC1, P33333); Lipase 4 (TGL4, P36165); Lysophosphatidic acid:oleoyl-CoA acyltransferase 1 (LOA1, Q06508); Lipase 5 (TGL5, Q12043); CDP-diacylglycerol--glycerol-3-phosphate 3-phosphatidyltransferase (PGS1, P25578); Phosphatidate cytidylyltransferase, mitochondrial (TAM41, P53230); Phosphatidylglycerophosphatase GEP4, mitochondrial (GEP4, P38812); Protein UPS1, mitochondrial (UPS1, Q05776); Mitochondrial distribution and morphology protein 34 (MDM34, P53083); Phosphatidate cytidylyltransferase (CDS1, P38221); Mitochondrial distribution and morphology protein 35 (MDM35, O60200); Maintenance of mitochondrial morphology protein 1 (MMM1, P41800); Mitochondrial distribution and morphology protein 10 (MDM10, P18409); Mitochondrial distribution and morphology protein 12 (MDM12, Q92328); Cardiolipin synthase (CMP-forming) (CRD1, Q07560); lipase Cldp1 (CENPK1137D_3078, N1P9W4); transacylase Taz1p (CENPK1137D_1833, N1NWI7)

## Metabolites
(2E)-Hexadecenoyl-CoA; 1-MLCL(0:0/12:0/16:0/16:1(9Z)); 1-palmitoylglycerol 3-phosphate; 2-MLCL(12:0/16:0/16:1(9Z)/0:0); CDP-DG(12:0/16:0); CDP-DG(16:1(9Z)/22:1(9Z)); CL(12:0/16:0/16:1(9Z)/22:1(9Z)); Coenzyme A; Cytidine monophosphate; Cytidine triphosphate; Glycerol 3-phosphate; Glycerone phosphate; Hydrogen Ion; NADP; NADPH; PA(12:0/16:0); PG(16:0/16:0); PGP(16:0/16:0); Palmityl-CoA; Phosphate; Pyrophosphate; Water

## References
PMID 8196651, PMID 7961476, PMID 15210723, PMID 7476212, PMID 8789261, PMID 9169874, PMID 11544256, PMID 8196765, PMID 24374639, PMID 7608137, PMID 1332308, PMID 8972579, PMID 8203164